Cardiolipin Biosynthesis CL(20:5(5Z,8Z,11Z,14Z,17Z)/18:4(6Z,9Z,12Z,15Z)/20:3(11Z,14Z,17Z)/20:2(11Z,14Z)) (SMP0244558)

Organism: Homo sapiens
Category: Metabolite Pathway / Metabolic

Summary
Cardiolipin (CL) is an important component of the inner mitochondrial membrane where it constitutes about 20% of the total lipid composition. It is essential for the optimal function of numerous enzymes that are involved in mitochondrial energy metabolism (Wikipedia). Cardiolipin biosynthesis occurs mainly in the mitochondria, but there also exists an alternative synthesis route for CDP-diacylglycerol that takes place in the endoplasmic reticulum. This second route may supplement this pathway. All membrane-localized enzymes are coloured dark green in the image. First, dihydroxyacetone phosphate (or glycerone phosphate) from glycolysis is used by the cytosolic enzyme glycerol-3-phosphate dehydrogenase [NAD(+)] to synthesize sn-glycerol 3-phosphate. Second, the mitochondrial outer membrane enzyme glycerol-3-phosphate acyltransferase esterifies an acyl-group to the sn-1 position of sn-glycerol 3-phosphate to form 1-acyl-sn-glycerol 3-phosphate (lysophosphatidic acid or LPA). Third, the enzyme 1-acyl-sn-glycerol-3-phosphate acyltransferase converts LPA into phosphatidic acid (PA or 1,2-diacyl-sn-glycerol 3-phosphate) by esterifying an acyl-group to the sn-2 position of the glycerol backbone. PA is then transferred to the inner mitochondrial membrane to continue cardiolipin synthesis. Fourth, magnesium-dependent phosphatidate cytidylyltransferase catalyzes the conversion of PA into CDP-diacylglycerol. Fifth, CDP-diacylglycerol--glycerol-3-phosphate 3-phosphatidyltransferase synthesizes phosphatidylglycerophosphate (PGP). Sixth, phosphatidylglycerophosphatase and protein-tyrosine phosphatase dephosphorylates PGP to form phosphatidylglycerol (PG). Last, cardiolipin synthase catalyzes the synthesis of cardiolipin by transferring a phosphatidyl group from a second CDP-diacylglycerol to PG. It requires a divalent metal cation cofactor.

Proteins
Glycerol-3-phosphate dehydrogenase [NAD(+)], cytoplasmic (GPD1, P21695); 1-Acyl-sn-glycerol-3-phosphate acyltransferase epsilon (AGPAT5, Q9NUQ2); Phosphatidate cytidylyltransferase 2 (CDS2, O95674); CDP-diacylglycerol--glycerol-3-phosphate 3-phosphatidyltransferase, mitochondrial (PGS1, Q32NB8); Phosphatidylglycerophosphatase and protein-tyrosine phosphatase 1 (PTPMT1, Q8WUK0); Cardiolipin synthase (CRLS1, Q9UJA2); Glycerol-3-phosphate acyltransferase

Genes in the diagram
GPAM

Metabolites
Coenzyme A; Cytidine monophosphate; Cytidine triphosphate; Dihydroxyacetone phosphate; Eicosapentaenoyl-CoA; Glycerol 3-phosphate; Hydrogen Ion; LysoPA(20:5(5Z,8Z,11Z,14Z,17Z)/0:0); NAD; NADH; PA(20:5(5Z,8Z,11Z,14Z,17Z)/18:4(6Z,9Z,12Z,15Z)); PG(16:0/16:0); Phosphate; Pyrophosphate; Stearidonoyl-CoA; Water

Reactions among these elements
1. Dihydroxyacetone phosphate + NADH => Glycerol 3-phosphate + NAD; catalysed by Glycerol-3-phosphate dehydrogenase [NAD(+)], cytoplasmic (GPD1)
2. Eicosapentaenoyl-CoA + Glycerol 3-phosphate => Coenzyme A + LysoPA(20:5(5Z,8Z,11Z,14Z,17Z)/0:0); catalysed by Glycerol-3-phosphate acyltransferase (GPAM)

References
PMID 16678169, PMID 21173190, PMID 22409430, PMID 16460752, PMID 24549054, PMID 7772607, PMID 14702039, PMID 17974005